A KEGG organism pathway
Organism: Peribacillus sp. RS7 (Prokaryotes > Bacteria > Bacilli > Peribacillus)
Projected from a reference pathway through KEGG orthologs, so not all of it need apply to this organism.
Only part of this genome's gene assignments is listed here.

[Reactions]
  L-Tyrosine <=> 3-(4-Hydroxyphenyl)pyruvate. L-Tyrosine + 2-Oxoglutarate <=> 3-(4-Hydroxyphenyl)pyruvate + L-Glutamate (R00734, EC 2.6.1.9). Catalysed by histidinol-phosphate aminotransferase: hisC (ACDZ29_16040).

Name of this pathway: Tyrosine metabolism - Peribacillus sp. RS7
KEGG pathway perr00350
Class: Metabolism > Amino acid metabolism
